Cardiolipin Biosynthesis CL(16:1(9Z)/16:1(9Z)/18:1(11Z)/16:1(9Z)) (SMP0093004, PW094025)

Organism: Rattus norvegicus
Category: Metabolic

Description:
Cardiolipin (CL) is an important component of the inner mitochondrial membrane where it constitutes about 20% of the total lipid composition. It is essential for the optimal function of numerous enzymes that are involved in mitochondrial energy metabolism (Wikipedia). Cardiolipin biosynthesis occurs mainly in the mitochondria, but there also exists an alternative synthesis route for CDP-diacylglycerol that takes place in the endoplasmic reticulum. This second route may supplement this pathway. All membrane-localized enzymes are coloured dark green in the image. First, dihydroxyacetone phosphate (or glycerone phosphate) from glycolysis is used by the cytosolic enzyme glycerol-3-phosphate dehydrogenase [NAD(+)] to synthesize sn-glycerol 3-phosphate. Second, the mitochondrial outer membrane enzyme glycerol-3-phosphate acyltransferase esterifies an acyl-group to the sn-1 position of sn-glycerol 3-phosphate to form 1-acyl-sn-glycerol 3-phosphate (lysophosphatidic acid or LPA). Third, the enzyme 1-acyl-sn-glycerol-3-phosphate acyltransferase converts LPA into phosphatidic acid (PA or 1,2-diacyl-sn-glycerol 3-phosphate) by esterifying an acyl-group to the sn-2 position of the glycerol backbone. PA is then transferred to the inner mitochondrial membrane to continue cardiolipin synthesis. Fourth, magnesium-dependent phosphatidate cytidylyltransferase catalyzes the conversion of PA into CDP-diacylglycerol. Fifth, CDP-diacylglycerol--glycerol-3-phosphate 3-phosphatidyltransferase synthesizes phosphatidylglycerophosphate (PGP). Sixth, phosphatidylglycerophosphatase and protein-tyrosine phosphatase dephosphorylates PGP to form phosphatidylglycerol (PG). Last, cardiolipin synthase catalyzes the synthesis of cardiolipin by transferring a phosphatidyl group from a second CDP-diacylglycerol to PG. It requires a divalent metal cation cofactor.

Reactions:
1. NADH + Dihydroxyacetone phosphate + Hydrogen Ion => NAD + Glycerol 3-phosphate; catalyst: Glycerol-3-phosphate dehydrogenase [NAD(+)], cytoplasmic (Gpd1l)
2. Palmitoleyl-CoA + Glycerol 3-phosphate => Coenzyme A + LPA(16:1(9Z)/0:0); catalyst: Glycerol-3-phosphate acyltransferase 2, mitochondrial (Gpat2)
3. LPA(16:1(9Z)/0:0) + Palmitoleyl-CoA => Coenzyme A + PA(16:1(9Z)/16:1(9Z)); catalyst: 1-acylglycerol-3-phosphate O-acyltransferase 1
4. Transport: PA(16:1(9Z)/16:1(9Z)) [Mitochondrial Outer Membrane] => PA(16:1(9Z)/16:1(9Z)) [Mitochondrial Inner Membrane]
5. Cytidine triphosphate + PA(16:1(9Z)/16:1(9Z)) => CDP-DG(16:1(9Z)/16:1(9Z)) + Pyrophosphate; catalyst: Phosphatidate cytidylyltransferase (Cds2); EC 2.7.7.41
6. CDP-DG(16:1(9Z)/16:1(9Z)) + Glycerol 3-phosphate => Cytidine monophosphate + PGP(16:1(9Z)/16:1(9Z)); catalyst: CDP-diacylglycerol--glycerol-3-phosphate 3-phosphatidyltransferase (Pgs1); EC 2.7.8.5
7. PGP(16:1(9Z)/16:1(9Z)) + Water => PG(16:1(9Z)/16:1(9Z)) + Phosphate; catalyst: Phosphatidylglycerophosphatase and protein-tyrosine phosphatase 1 (Ptpmt1)
8. CDP-DG(18:1(11Z)/16:1(9Z)) + PG(16:1(9Z)/16:1(9Z)) => Cytidine monophosphate + CL(16:1(9Z)/16:1(9Z)/18:1(11Z)/16:1(9Z)); catalyst: Cardiolipin synthase (CMP-forming) (Crls1)

Linked pathways:
Glycolysis via Dihydroxyacetone phosphate

Proteins:
Phosphatidate cytidylyltransferase (Cds2, G3V8W2); Phosphatidylglycerophosphatase and protein-tyrosine phosphatase 1 (Ptpmt1, G3V7B6); CDP-diacylglycerol--glycerol-3-phosphate 3-phosphatidyltransferase (Pgs1, D4A5W8); Cardiolipin synthase (CMP-forming) (Crls1, Q5U2V5); Glycerol-3-phosphate dehydrogenase [NAD(+)] (Gpd1l, D3ZAP9); Glycerol-3-phosphate acyltransferase 2, mitochondrial (Gpat2, D3ZI76); 1-acylglycerol-3-phosphate O-acyltransferase 1

Metabolites:
CDP-DG(16:1(9Z)/16:1(9Z)); CDP-DG(18:1(11Z)/16:1(9Z)); CL(16:1(9Z)/16:1(9Z)/18:1(11Z)/16:1(9Z)); Coenzyme A; Cytidine monophosphate; Cytidine triphosphate; Dihydroxyacetone phosphate; Glycerol 3-phosphate; Hydrogen Ion; LPA(16:1(9Z)/0:0); NAD; NADH; PA(16:1(9Z)/16:1(9Z)); PG(16:1(9Z)/16:1(9Z)); PGP(16:1(9Z)/16:1(9Z)); Palmitoleyl-CoA; Phosphate; Pyrophosphate; Water